dimethyl sulfide biosynthesis from methionine in an organism or community that the file does not name
Subsystem of Clostridium_sp_M62 (aitorres2/Analysis-of-Metabolic-Interactions-in-a-Synthetic-Consortium-Including-Butyrogenic-Gut-Microbes), a genome-scale metabolic model of an organism or community that the file does not name. It holds 4 reactions and 1 gene.

1. L-methionine methanethiol-lyase (deaminating;2-oxobutanoate-forming), EC 4.4.1.11
   H2O + L-Methionine → NH3 + MTTL + 2-Oxobutyrate  (cytosol)
   Genes: contig_4_139246_137975

2. Selenomethionine methanethiol-lyase (deaminating), EC 4.4.1.11
   H2O + Selenomethionine ⇌ NH3 + 2-Oxobutyrate + Methaneselenol  (cytosol)
   Genes: contig_4_139246_137975

3. L-methionine methanethiol-lyase, EC 4.4.1.11
   L-Methionine ⇌ MTTL + 2-Aminobut-2-enoate  (cytosol)
   Genes: contig_4_139246_137975

4. 2-Aminobut-2-enoate aminohydrolase (spontaneous), EC 4.4.1.2
   H2O + 2-Aminobut-2-enoate → NH3 + 2-Oxobutyrate  (cytosol)
   Genes: contig_4_139246_137975